One subsystem of 821.4651 (emmamglass/PATHGENN), a genome-scale metabolic model of Phocaeicola vulgatus: 16 reactions and 18 genes.
The model file names no subsystems; reactions are grouped by the subsystem or pathway that their identifiers have in BiGG, VMH, KEGG or MetaCyc, so a group may be only a fragment of its pathway.
Gene identifiers with a prefix, such as bdo:EL88_04140, appear to be sequence matches in KEGG and can belong to other species.

1. 7-carboxy-7-carbaguanine:ammonia ligase (ADP-forming), EC 6.3.4.20
   2-amino-4-oxo-4,7-dihydro-3H-pyrrolo[2,3-d]pyrimidine-5-carboxylate + ATP + NH3 → 7-Cyano-7-deazaguanine + H2O + ADP + Phosphate + H+  (cytosol)
   Genes: bdo:EL88_04140

2. Aminodeoxychorismate Synthase, EC 2.6.1.85
   L-Glutamine + Chorismate ⇌ ADC + L-Glutamate  (cytosol)
   Genes: bvu:BVU_2233

3. 7,8-dihydrofolate synthetase, EC 6.3.2.12, 6.3.2.17
   ATP + L-Glutamate + Dihydropteroate → ADP + Phosphate + H+ + Dihydrofolate  (cytosol)
   Genes: bvu:BVU_2328

4. Aminodeoxychorismate Lyase, EC 4.1.3.38
   ADC → ABEE + Pyruvate + H+  (cytosol)
   Genes: bvu:BVU_2234

5. (2-amino-4-hydroxy-7,8-dihydropteridin-6-yl)methyl-diphosphate:4-aminobenzoate 2-amino-4-hydroxydihydropteridine-6-methenyltransferase, EC 2.5.1.15
   ABEE + 2-Amino-4-hydroxy-6-hydroxymethyl-7-8-dihydropteridinediphosphate → Dihydropteroate + PPi  (cytosol)
   Genes: bvu:BVU_0517

6. 2-Amino-4-hydroxy-6-hydroxymethyl-7,8-dihydropteridine:4-, EC 2.5.1.15
   ABEE + 6-hydroxymethyl dihydropterin ⇌ H2O + Dihydropteroate  (cytosol)
   Genes: bvu:BVU_0517

7. Molybdenum Cofactor Biosynthesis Protein 1, EC 4.1.99.18
   H2O + GTP → 8-amino-2,12,12-trihydroxy-4,4a,5a,6,9,10,11,11a,12,12a-decahydro-[1,3,2]dioxaphosphinino[4',5':5,6]pyrano[3,2-g]pteridine 2-oxide + PPi + H+  (cytosol)
   Genes: ckn:Calkro_1824 or mtuh:I917_06110 or lkm:EFP84_12255 or abri:DFR85_10075

8. Gtp 8,9-Hydrolase, EC 3.5.4.16
   H2O + GTP → Formamidopyrimidine nucleoside triphosphate + H+  (cytosol)
   Genes: hmr:Hipma_1247 or wsu:WS2117 or bvu:BVU_0464

9. Formamidopyrimidine Nucleoside Triphosphate Amidohydrolase, EC 3.5.4.16
   H2O + Formamidopyrimidine nucleoside triphosphate ⇌ 2,5-Diaminopyrimidine nucleoside triphosphate + Formate + H+  (cytosol)
   Genes: hmr:Hipma_1247 or wsu:WS2117 or bvu:BVU_0464

10. 2,5-Diaminopyrimidine Nucleoside Triphosphate Mutase, EC 3.5.4.16
   2,5-Diaminopyrimidine nucleoside triphosphate ⇌ 2,5-Diamino-6-(5'-triphosphoryl-3',4'-trihydroxy-2'-oxopentyl)- amino-4-oxopyrimidine  (cytosol)
   Genes: hmr:Hipma_1247 or wsu:WS2117 or bvu:BVU_0464

11. 2-Amino-4-Hydroxy-6-(Erythro-1,2,3-Trihydroxypropyl) Dihydropteridine Triphosphate Hydrolase, EC 3.5.4.16
   2,5-Diamino-6-(5'-triphosphoryl-3',4'-trihydroxy-2'-oxopentyl)- amino-4-oxopyrimidine → 7,8-Dihydroneopterin 3'-triphosphate + H2O  (cytosol)
   Genes: hmr:Hipma_1247 or wsu:WS2117 or bvu:BVU_0464

12. 2-Amino-4-Hydroxy-6-(Erythro-1,2,3-Trihydroxypropyl) Dihydropteridine Triphosphate Phosphohydrolase (Alkaline Optimum), EC 3.1.3.1
   3 H2O + 7,8-Dihydroneopterin 3'-triphosphate → 3 Phosphate + 2 H+ + Dihydroneopterin  (cytosol)
   Genes: bvu:BVU_1493 or llm:llmg_1854

13. Dihydroneopterin Aldolase, EC 4.1.2.25
   Dihydroneopterin ⇌ 6-hydroxymethyl dihydropterin + Glycolaldehyde  (cytosol)
   Genes: bvu:BVU_0005

14. 2-amino-4-hydroxy-6-hydroxymethyldihydropteridine diphosphokinase, EC 2.7.6.3
   ATP + 6-hydroxymethyl dihydropterin ⇌ 2-Amino-4-hydroxy-6-hydroxymethyl-7-8-dihydropteridinediphosphate + AMP + 2 H+  (cytosol)
   Genes: bvu:BVU_1174 or bvu:BVU_3329

15. 2-Amino-4-Hydroxy-6-(Erythro-1,2,3-Trihydroxypropyl) Dihydropteridine Triphosphate Lyase, EC 4.2.3.12
   7,8-Dihydroneopterin 3'-triphosphate ⇌ 6-Pyruvoyltetrahydropterin + Triphosphate  (cytosol)
   Genes: bvu:BVU_2082

16. 7,8-Dihydroneopterin 3'-Triphosphate Acetaldehyde-Lyase (6-Carboxy-5,6,7,8-Tetrahydropterin And Triphosphate-Forming), EC 4.1.2.50
   H2O + 7,8-Dihydroneopterin 3'-triphosphate ⇌ 2-amino-4-oxo-3,4,5,6,7,8-hexahydropteridine-6-carboxylate + H+ + Acetaldehyde + Triphosphate  (cytosol)
   Genes: bvu:BVU_2082

Genes: bdo:EL88_04140, bvu:BVU_2233, ckn:Calkro_1824, mtuh:I917_06110, lkm:EFP84_12255, abri:DFR85_10075, bvu:BVU_0005, hmr:Hipma_1247, wsu:WS2117, bvu:BVU_0464, bvu:BVU_2234, bvu:BVU_1174, bvu:BVU_3329, bvu:BVU_0517, bvu:BVU_2328, bvu:BVU_1493, llm:llmg_1854, bvu:BVU_2082

Subsystem: Folate biosynthesis